# Carbon metabolism - Brachyspira pilosicoli WesB
KEGG pathway bpw01200
Organism: Brachyspira pilosicoli WesB (Prokaryotes > Bacteria > Spirochaetota > Brachyspira)
Genes are placed on KEGG's reference pathway by orthology. The organism may not use every step.
Class: Pathway map

## Glycolysis (Embden-Meyerhof pathway), glucose => pyruvate (module M00001, complete in this genome)
1) alpha-D-Glucose => alpha-D-Glucose 6-phosphate. ATP + alpha-D-Glucose <=> ADP + alpha-D-Glucose 6-phosphate (R01786, EC 2.7.1.2). Catalysed by glucokinase: WESB_0579.
2) alpha-D-Glucose 6-phosphate <=> D-Fructose 6-phosphate (R13199, EC 5.3.1.9). Catalysed by glucose-6-phosphate isomerase: pgi (WESB_0889).
3) D-Fructose 6-phosphate => D-Fructose 1,6-bisphosphate. ATP + D-Fructose 6-phosphate <=> ADP + D-Fructose 1,6-bisphosphate (R00756, EC 2.7.1.11). Catalysed by 6-phosphofructokinase 1: pfkA (WESB_2220).
4) D-Fructose 1,6-bisphosphate <=> Glycerone phosphate + D-Glyceraldehyde 3-phosphate (R01068, EC 4.1.2.13). Catalysed by fructose-bisphosphate aldolase, class II: WESB_0440, WESB_2315, fbaA (WESB_2426).
5) Glycerone phosphate <=> D-Glyceraldehyde 3-phosphate. D-Glyceraldehyde 3-phosphate <=> Glycerone phosphate (R01015, EC 5.3.1.1). Catalysed by triosephosphate isomerase (TIM): WESB_1971.
6) D-Glyceraldehyde 3-phosphate <=> 3-Phospho-D-glyceroyl phosphate. D-Glyceraldehyde 3-phosphate + Orthophosphate + NAD+ <=> 3-Phospho-D-glyceroyl phosphate + NADH + H+ (R01061, EC 1.2.1.12). Catalysed by glyceraldehyde 3-phosphate dehydrogenase (phosphorylating): WESB_1699.
7) 3-Phospho-D-glyceroyl phosphate <=> 3-Phospho-D-glycerate. ATP + 3-Phospho-D-glycerate <=> ADP + 3-Phospho-D-glyceroyl phosphate (R01512, EC 2.7.2.3). Catalysed by phosphoglycerate kinase: pgk (WESB_1700).
8) 3-Phospho-D-glycerate <=> 2-Phospho-D-glycerate. 2-Phospho-D-glycerate <=> 3-Phospho-D-glycerate (R01518, EC 5.4.2.11). Catalysed by 2,3-bisphosphoglycerate-dependent phosphoglycerate mutase: gpmA (WESB_2306).
9) 2-Phospho-D-glycerate <=> Phosphoenolpyruvate. 2-Phospho-D-glycerate <=> Phosphoenolpyruvate + H2O (R00658, EC 4.2.1.11). Catalysed by enolase 1/2/3: WESB_0510.
10) Phosphoenolpyruvate => Pyruvate. ATP + Pyruvate <=> ADP + Phosphoenolpyruvate (R00200, EC 2.7.1.40). Catalysed by pyruvate kinase: pyk (WESB_1836).

## Pentose phosphate pathway, non-oxidative phase, fructose-6P => ribose-5P (module M00007, complete in this genome)
1) D-Fructose 6-phosphate + D-Glyceraldehyde 3-phosphate <=> D-Erythrose 4-phosphate + D-Xylulose 5-phosphate (R01067, EC 2.2.1.1). Catalysed by transketolase: WESB_2435, WESB_2436.
2) D-Erythrose 4-phosphate + D-Fructose 6-phosphate <=> Sedoheptulose 7-phosphate + D-Glyceraldehyde 3-phosphate. Sedoheptulose 7-phosphate + D-Glyceraldehyde 3-phosphate <=> D-Erythrose 4-phosphate + D-Fructose 6-phosphate (R08575, EC 2.2.1.2). Catalysed by transaldolase: tal (WESB_2444).
3) Sedoheptulose 7-phosphate + D-Glyceraldehyde 3-phosphate <=> D-Ribose 5-phosphate + D-Xylulose 5-phosphate (R01641, EC 2.2.1.1). Catalysed by transketolase: WESB_2435, WESB_2436.
4) D-Xylulose 5-phosphate <=> D-Ribulose 5-phosphate. D-Ribulose 5-phosphate <=> D-Xylulose 5-phosphate (R01529, EC 5.1.3.1). Catalysed by ribulose-phosphate 3-epimerase: rpe (WESB_1035).
5) D-Ribulose 5-phosphate <=> D-Ribose 5-phosphate. D-Ribose 5-phosphate <=> D-Ribulose 5-phosphate (R01056, EC 5.3.1.6). Catalysed by ribose 5-phosphate isomerase B: rplB (WESB_1176).

## Citrate cycle, first carbon oxidation, oxaloacetate => 2-oxoglutarate (module M00010, complete in this genome)
1) Oxaloacetate + Acetyl-CoA <=> Citrate. Citrate + CoA <=> Acetyl-CoA + H2O + Oxaloacetate (R00351, EC 2.3.3.1, 2.3.3.5). Catalysed by citrate synthase: WESB_1658.
2) Citrate => Isocitrate. Citrate <=> cis-Aconitate + H2O (R01325, EC 4.2.1.3). Catalysed by aconitate hydratase: WESB_1660. Then: Isocitrate <=> cis-Aconitate + H2O (R01900, EC 4.2.1.3). Catalysed by aconitate hydratase: WESB_1660. Alternatively: Citrate <=> Isocitrate (R01324, EC 4.2.1.3). Catalysed by aconitate hydratase: WESB_1660.
3) Isocitrate => 2-Oxoglutarate. Isocitrate + NADP+ <=> Oxalosuccinate + NADPH + H+ (R01899, EC 1.1.1.42). Catalysed by isocitrate dehydrogenase: WESB_1659. Then: Oxalosuccinate <=> 2-Oxoglutarate + CO2 (R00268, EC 1.1.1.42). Catalysed by isocitrate dehydrogenase: WESB_1659. Alternatively: Isocitrate + NADP+ <=> 2-Oxoglutarate + CO2 + NADPH + H+ (R00267, EC 1.1.1.42). Catalysed by isocitrate dehydrogenase: WESB_1659.

## Cysteine biosynthesis, serine => cysteine (module M00021, complete in this genome)
1) L-Serine => O-Acetyl-L-serine. L-Serine + Acetyl-CoA <=> O-Acetyl-L-serine + CoA (R00586, EC 2.3.1.30). Catalysed by serine O-acetyltransferase: WESB_1102.
2) O-Acetyl-L-serine + Hydrogen sulfide => L-Cysteine. O-Acetyl-L-serine + Hydrogen sulfide <=> L-Cysteine + Acetate (R00897, EC 2.5.1.47). Catalysed by cysteine synthase: WESB_1101.

## Phosphate acetyltransferase-acetate kinase pathway, acetyl-CoA => acetate (module M00579, complete in this genome)
1) Acetyl-CoA <=> Acetyl phosphate. Acetyl-CoA + Orthophosphate <=> CoA + Acetyl phosphate (R00230, EC 2.3.1.8). Catalysed by phosphate acetyltransferase: WESB_1611.
2) Acetyl phosphate <=> Acetate. ATP + Acetate <=> ADP + Acetyl phosphate (R00315, EC 2.7.2.1). Catalysed by acetate kinase: acka (WESB_1508).

## CAM (Crassulacean acid metabolism), light (module M00169, complete in this genome)
1) (S)-Malate <=> Pyruvate + CO2. (S)-Malate + NADP+ <=> Pyruvate + CO2 + NADPH + H+ (R00216, EC 1.1.1.40). Catalysed by malate dehydrogenase (oxaloacetate-decarboxylating)(NADP+): mdh (WESB_0573).
2) Pyruvate => Phosphoenolpyruvate. ATP + Pyruvate + Orthophosphate <=> AMP + Phosphoenolpyruvate + Diphosphate (R00206, EC 2.7.9.1). Catalysed by pyruvate, orthophosphate dikinase: ppsA2 (WESB_2214).

## Semi-phosphorylative Entner-Doudoroff pathway, gluconate => glycerate-3P (module M00308, partly present)
1) D-Gluconic acid => 2-Dehydro-3-deoxy-D-gluconate. Reaction R01538. No gene is listed for this step.
2) 2-Dehydro-3-deoxy-D-gluconate => 2-Dehydro-3-deoxy-6-phospho-D-gluconate. ATP + 2-Dehydro-3-deoxy-D-gluconate <=> ADP + 2-Dehydro-3-deoxy-6-phospho-D-gluconate (R01541, EC 2.7.1.45). Catalysed by 2-dehydro-3-deoxygluconokinase: pfkB2-1 (WESB_1781).
3) 2-Dehydro-3-deoxy-6-phospho-D-gluconate <=> D-Glyceraldehyde 3-phosphate + Pyruvate (R05605, EC 4.1.2.14). Catalysed by 2-dehydro-3-deoxyphosphogluconate aldolase / (4S)-4-hydroxy-2-oxoglutarate aldolase: eda (WESB_1773).
4) D-Glyceraldehyde 3-phosphate <=> 3-Phospho-D-glyceroyl phosphate. Reaction R01061 (WESB_1699), as in step 6 of module M00001.
5) 3-Phospho-D-glyceroyl phosphate <=> 3-Phospho-D-glycerate. Reaction R01512 (pgk), as in step 7 of module M00001.

## Serine biosynthesis, glycerate-3P => serine (module M00020, partly present)
1) 3-Phospho-D-glycerate => 3-Phosphonooxypyruvate. 3-Phospho-D-glycerate + NAD+ <=> 3-Phosphonooxypyruvate + NADH + H+ (R01513, EC 1.1.1.95). Catalysed by D-3-phosphoglycerate dehydrogenase / 2-oxoglutarate reductase: serA (WESB_1583).
2) 3-Phosphonooxypyruvate => O-Phospho-L-serine. Reaction R04173. No gene is listed for this step.
3) O-Phospho-L-serine => L-Serine. O-Phospho-L-serine + H2O <=> L-Serine + Orthophosphate (R00582, EC 3.1.3.3). Catalysed by phosphoserine phosphatase: serB (WESB_1584).

## Further reactions
Fumarate <=> (S)-Malate. (S)-Malate <=> Fumarate + H2O (R01082, EC 4.2.1.2). Catalysed by fumarate hydratase subunit alpha: fumA (WESB_0059); fumarate hydratase subunit beta: fumA1 (WESB_0060).
Crotonoyl-CoA <=> (S)-3-Hydroxybutanoyl-CoA. (S)-3-Hydroxybutanoyl-CoA <=> Crotonoyl-CoA + H2O (R03026, EC 4.2.1.150). Catalysed by short-chain-enoyl-CoA hydratase: crt (WESB_2022).
Acetoacetyl-CoA <=> Acetyl-CoA. 2 Acetyl-CoA <=> CoA + Acetoacetyl-CoA (R00238, EC 2.3.1.9). Catalysed by acetyl-CoA C-acetyltransferase: WESB_0374, WESB_2023.
Acetyl-CoA <=> Pyruvate. 2 Reduced ferredoxin + Acetyl-CoA + CO2 + 2 H+ <=> 2 Oxidized ferredoxin + Pyruvate + CoA (R01196, EC 1.2.7.1, 1.2.7.11). Catalysed by pyruvate ferredoxin oxidoreductase alpha subunit: WESB_2259; pyruvate ferredoxin oxidoreductase gamma subunit: WESB_2260; 2-oxoglutarate/2-oxoacid ferredoxin oxidoreductase subunit alpha: WESB_0356; 2-oxoglutarate/2-oxoacid ferredoxin oxidoreductase subunit beta: WESB_0357.
(R)-3-Hydroxybutanoyl-CoA <=> Crotonoyl-CoA. (R)-3-Hydroxybutanoyl-CoA <=> Crotonoyl-CoA + H2O (R03027, EC 4.2.1.55). Catalysed by 3-hydroxybutyryl-CoA dehydratase: WESB_2381.
D-Erythrose 4-phosphate + Glycerone phosphate => Sedoheptulose 1,7-bisphosphate. Sedoheptulose 1,7-bisphosphate <=> Glycerone phosphate + D-Erythrose 4-phosphate (R01829, EC 4.1.2.13). Catalysed by fructose-bisphosphate aldolase, class II: WESB_0440, WESB_2315, fbaA.
Pyruvate => Oxaloacetate. ATP + Pyruvate + HCO3- <=> ADP + Orthophosphate + Oxaloacetate (R00344, EC 6.4.1.1). Catalysed by pyruvate carboxylase subunit B: WESB_1472.
Succinyl-CoA <=> 2-Oxoglutarate. 2 Reduced ferredoxin + Succinyl-CoA + CO2 + 2 H+ <=> 2 Oxidized ferredoxin + 2-Oxoglutarate + CoA (R01197, EC 1.2.7.11, 1.2.7.3). Catalysed by 2-oxoglutarate/2-oxoacid ferredoxin oxidoreductase subunit alpha: WESB_0356; 2-oxoglutarate/2-oxoacid ferredoxin oxidoreductase subunit beta: WESB_0357; 2-oxoglutarate ferredoxin oxidoreductase subunit delta: WESB_0355; 2-oxoglutarate ferredoxin oxidoreductase subunit gamma: WESB_0358.
Hydrogen peroxide => Oxygen. 2 Hydrogen peroxide <=> Oxygen + 2 H2O (R00009, EC 1.11.1.6). Catalysed by catalase: katA (WESB_1068).
Glycine => L-Serine. 5,10-Methylenetetrahydrofolate + Glycine + H2O <=> Tetrahydrofolate + L-Serine (R00945, EC 2.1.2.1). Catalysed by glycine hydroxymethyltransferase: glyA (WESB_0361).
Formate + Tetrahydrofolate => 10-Formyltetrahydrofolate. Tetrahydrofolate + Formate + ATP <=> ADP + Orthophosphate + 10-Formyltetrahydrofolate (R00943, EC 6.3.4.3). Catalysed by formate--tetrahydrofolate ligase: WESB_0530.
10-Formyltetrahydrofolate => 5,10-Methenyltetrahydrofolate. 5,10-Methenyltetrahydrofolate + H2O <=> 10-Formyltetrahydrofolate + H+ (R01655, EC 3.5.4.9). Catalysed by methylenetetrahydrofolate dehydrogenase (NADP+) / methenyltetrahydrofolate cyclohydrolase: folD (WESB_0028).
5,10-Methenyltetrahydrofolate => 5,10-Methylenetetrahydrofolate. 5,10-Methylenetetrahydrofolate + NADP+ <=> 5,10-Methenyltetrahydrofolate + NADPH (R01220, EC 1.5.1.5). Catalysed by methylenetetrahydrofolate dehydrogenase (NADP+) / methenyltetrahydrofolate cyclohydrolase: folD.
Fumarate <=> Succinate. Fumarate + Coenzyme M + Coenzyme B <=> Succinate + Coenzyme M 7-mercaptoheptanoylthreonine-phosphate heterodisulfide (R10660, EC 1.3.4.1). Catalysed by fumarate reductase (CoM/CoB) subunit A: WESB_1607; fumarate reductase (CoM/CoB) subunit B: WESB_1949.
Propanoyl-CoA => Propenoyl-CoA. Electron-transferring flavoprotein + Propanoyl-CoA <=> Reduced electron-transferring flavoprotein + Propenoyl-CoA (R04432, EC 1.3.8.1). Catalysed by butyryl-CoA dehydrogenase: WESB_2382.
D-Ribose 5-phosphate <=> 5-Phospho-alpha-D-ribose 1-diphosphate. ATP + D-Ribose 5-phosphate <=> AMP + 5-Phospho-alpha-D-ribose 1-diphosphate (R01049, EC 2.7.6.1). Catalysed by ribose-phosphate pyrophosphokinase: WESB_0813.
(Z)-But-2-ene-1,2,3-tricarboxylate <=> (2S,3R)-3-Hydroxybutane-1,2,3-tricarboxylate. (2S,3R)-3-Hydroxybutane-1,2,3-tricarboxylate <=> (Z)-But-2-ene-1,2,3-tricarboxylate + H2O (R04425, EC 4.2.1.99). Catalysed by aconitate hydratase A / 2-methylisocitrate dehydratase: WESB_1660.
Crotonoyl-CoA => Butanoyl-CoA. Butanoyl-CoA + NAD+ <=> Crotonoyl-CoA + NADH + H+ (R01171, EC 1.3.1.44). Catalysed by enoyl-[acyl-carrier protein] reductase / trans-2-enoyl-CoA reductase (NAD+): WESB_2159.
Butanoyl-CoA => Crotonoyl-CoA. Butanoyl-CoA + FAD <=> FADH2 + Crotonoyl-CoA (R01175, EC 1.3.8.1). Catalysed by butyryl-CoA dehydrogenase: WESB_2382.
(S)-3-Hydroxybutanoyl-CoA <=> Acetoacetyl-CoA. (S)-3-Hydroxybutanoyl-CoA + NADP+ <=> Acetoacetyl-CoA + NADPH + H+ (R01976, EC 1.1.1.157). Catalysed by 3-hydroxybutyryl-CoA dehydrogenase: WESB_2021.
alpha-D-Glucose 6-phosphate <=> beta-D-Fructose 6-phosphate (R02740, EC 5.3.1.9). Catalysed by glucose-6-phosphate isomerase: pgi.
L-Serine => Ammonia + Pyruvate. L-Serine <=> Pyruvate + Ammonia (R00220, EC 4.3.1.17). Catalysed by L-serine dehydratase: WESB_1746, WESB_1747.
Ammonia => Carbamoyl phosphate. ATP + Ammonia + HCO3- <=> ADP + Carbamoyl phosphate + H2O (R00150, EC 2.7.2.2). Catalysed by carbamate kinase: arcC (WESB_2041).

## Modules complete in this genome
Cysteine biosynthesis, serine => cysteine (M00021)
Citrate cycle, first carbon oxidation, oxaloacetate => 2-oxoglutarate (M00010)
Glycolysis, core module involving three-carbon compounds (M00002)
PRPP biosynthesis, ribose-5P => PRPP (M00005)
Glycolysis (Embden-Meyerhof pathway), glucose => pyruvate (M00001)
Pentose phosphate pathway, non-oxidative phase, fructose-6P => ribose-5P (M00007)
Phosphate acetyltransferase-acetate kinase pathway, acetyl-CoA => acetate (M00579)
CAM (Crassulacean acid metabolism), light (M00169)
